Lactobacillus plantarum strain CIF17AN8 (Tjmoutinho/Lactobacillus): Pyruvate metabolism
Organism: Lactiplantibacillus plantarum
9 reactions and 16 genes.
The model file names no subsystems; reactions are grouped by the subsystem or pathway that their identifiers have in BiGG, VMH, KEGG or MetaCyc, so a group may be only a fragment of its pathway.

1. (R)-Lactate:ferricytochrome-c 2-oxidoreductase (rxn00146_c), EC 1.1.2.4
   2 Cytochrome c3+ + D-Lactate <-> Pyruvate + 2 H+ + 2 Cytochrome c2+  (cytosol)
   Genes: 1590_._347_._peg_._1630 or 1590_._347_._peg_._576

2. Pyruvate:oxygen 2-oxidoreductase (phosphorylating) (rxn00152_c), EC 1.2.3.3
   O2 + Phosphate + Pyruvate + H+ -> CO2 + H2O2 + Acetylphosphate  (cytosol)
   Genes: 1590_._347_._peg_._1572 or 1590_._347_._peg_._1608 or 1590_._347_._peg_._1611

3. ATP:pyruvate,water phosphotransferase (rxn00147_c), EC 2.7.9.2
   H2O + ATP + Pyruvate -> Phosphate + AMP + Phosphoenolpyruvate + 3 H+  (cytosol)
   Genes: 1590_._347_._peg_._487

4. (R)-Lactate:NAD+ oxidoreductase (rxn00500_c), EC 1.1.1.28
   NAD + D-Lactate <-> NADH + Pyruvate + H+  (cytosol)
   Genes: (1590_._347_._peg_._1630 or 1590_._347_._peg_._576) or (1590_._347_._peg_._1630 or 1590_._347_._peg_._576)

5. (S)-Lactate:ferricytochrome-c 2-oxidoreductase (rxn00145_c), EC 1.1.2.3
   2 Cytochrome c3+ + L-Lactate <-> Pyruvate + 2 H+ + 2 Cytochrome c2+  (cytosol)
   Genes: 1590_._347_._peg_._1931 or 1590_._347_._peg_._2200 or 1590_._347_._peg_._2468 or 1590_._347_._peg_._2802 or 1590_._347_._peg_._626

6. Acetyl-CoA:formate C-acetyltransferase (rxn00157_c), EC 2.3.1.54
   Acetyl-CoA + Formate <-> CoA + Pyruvate  (cytosol)
   Genes: 1590_._347_._peg_._2385 or 1590_._347_._peg_._2384

7. oxaloacetate carboxy-lyase (pyruvate-forming) (rxn00162_c), EC 1.1.1.38, 1.1.1.40, 4.1.1.112
   Oxaloacetate + H+ -> CO2 + Pyruvate  (cytosol)
   Genes: 1590_._347_._peg_._339

8. (S)-malate:NAD+ oxidoreductase (decarboxylating) (rxn00159_c), EC 1.1.1.38, 1.1.1.39
   NAD + L-Malate -> NADH + CO2 + Pyruvate  (cytosol)
   Genes: 1590_._347_._peg_._1944

9. (S)-Malate:NADP+ oxidoreductase(oxaloacetate-decarboxylating) (rxn00161_c), EC 1.1.1.40
   NADP + L-Malate -> NADPH + CO2 + Pyruvate  (cytosol)
   Genes: 1590_._347_._peg_._1934

Genes: 1590_._347_._peg_._1572, 1590_._347_._peg_._1608, 1590_._347_._peg_._1611, 1590_._347_._peg_._1630, 1590_._347_._peg_._576, 1590_._347_._peg_._487, 1590_._347_._peg_._339, 1590_._347_._peg_._1931, 1590_._347_._peg_._2200, 1590_._347_._peg_._2468, 1590_._347_._peg_._2802, 1590_._347_._peg_._626, 1590_._347_._peg_._1944, 1590_._347_._peg_._1934, 1590_._347_._peg_._2385, 1590_._347_._peg_._2384